One subsystem of AGORA 1.03 Bacteroides coprocola M16, DSM 17136, a genome-scale metabolic model of Bacteroides coprocola M16, DSM 17136: 63 reactions and 32 genes.

1. 2,3-Cyclic UMP 3-nucleotidohydrolase
   2,3-cyclic UMP(1-) + Water -> 3-UMP(2-) + proton  (cytosol)
   Genes: 470145.6.peg.1599 or 470145.6.peg.3439

2. 2,3-Cyclic CMP 3-nucleotidohydrolase
   2,3-Cyclic CMP + Water -> 3-cmp + proton  (cytosol)
   Genes: 470145.6.peg.1599 or 470145.6.peg.3439

3. 2,3-Cyclic AMP 3-nucleotidohydrolase
   2,3-Cyclic AMP + Water -> 3-AMP(2-) + proton  (cytosol)
   Genes: 470145.6.peg.1599 or 470145.6.peg.3439

4. 2,3-Cyclic GMP 3-nucleotidohydrolase
   2,3-Cyclic GMP + Water -> 3-GMP + proton  (cytosol)
   Genes: 470145.6.peg.1599 or 470145.6.peg.3439

5. Adenylate Kinase, EC 2.7.4.3
   AMP + ATP <-> 2 ADP  (cytosol)
   Genes: 470145.6.peg.3244 or 470145.6.peg.3245

6. Adentylate Kinase (GTP), EC 2.7.4.10, 2.7.4.4
   AMP + GTP <-> ADP + GDP  (cytosol)
   Genes: 470145.6.peg.3244 or 470145.6.peg.3245

7. ADPribose Diphosphatase, EC 3.6.1.13
   ADPribose + Water -> AMP + 2 proton + alpha-D-Ribose 5-phosphate  (cytosol)
   Genes: 470145.6.peg.1630

8. Adenylyl-Selenate Kinase, EC 2.7.1.25
   Adenylylselenate + ATP -> 3-Phosphoadenylylselenate + ADP + proton  (cytosol)
   Genes: 470145.6.peg.3715

9. Adenylosuccinate Synthase, EC 6.3.4.4
   L-aspartate(1-) + GTP + IMP -> N6-(1,2-Dicarboxyethyl)-AMP + GDP + 2 proton + hydrogenphosphate  (cytosol)
   Genes: 470145.6.peg.971

10. AMP nucleosidase, EC 3.2.2.4
   AMP + Water -> Adenine + alpha-D-Ribose 5-phosphate  (cytosol)
   Genes: 470145.6.peg.2518

11. Purine-Nucleoside Phosphorylase (Adenosine), EC 2.4.2.1
   Adenosine + hydrogenphosphate <-> Adenine + alpha-D-Ribose 1-phosphate  (cytosol)
   Genes: 470145.6.peg.154 or 470145.6.peg.1662

12. Purine-Nucleoside Phosphorylase (Xanthosine), EC 2.4.2.-, 2.4.2.1
   hydrogenphosphate + xanthosine <-> alpha-D-Ribose 1-phosphate + Xanthine  (cytosol)
   Genes: 470145.6.peg.154 or 470145.6.peg.1662

13. 3, 5-Bisphosphate Nucleotidase, EC 3.1.3.7, 3.1.3.97
   Water + adenosine 3,5-bismonophosphate(4-) -> AMP + hydrogenphosphate  (cytosol)
   Genes: 470145.6.peg.3717

14. ATPcytidine 5-Phosphotransferase, EC 2.7.1.213, 2.7.1.48
   ATP + Cytidine -> ADP + CMP + proton  (cytosol)
   Genes: 470145.6.peg.1445 or 470145.6.peg.2852

15. cytidine kinase (GTP), EC 2.7.1.213, 2.7.1.48
   Cytidine + GTP -> CMP + GDP + proton  (cytosol)
   Genes: 470145.6.peg.1445 or 470145.6.peg.2852

16. Cytidylate Kinase (CMP), EC 2.7.4.14, 2.7.4.25
   ATP + CMP <-> ADP + CDP  (cytosol)
   Genes: 470145.6.peg.2728 or 470145.6.peg.2746

17. adenylate kinase (CTP)
   AMP + CTP <-> ADP + CDP  (cytosol)
   Genes: 470145.6.peg.3244 or 470145.6.peg.3245

18. Nucleoside-Diphosphate Kinase (ATP:CDP), EC 2.7.4.6
   ATP + CDP <-> ADP + CTP  (cytosol)
   Genes: 470145.6.peg.3802

19. ribonucleoside-triphosphate reductase (CTP), EC 1.17.4.2
   CTP + Reduced thioredoxin -> dCTP + Water + Oxidized thioredoxin  (cytosol)
   Genes: 470145.6.peg.725

20. adenylate kinase (dCTP)
   AMP + dCTP <-> ADP + dCDP  (cytosol)
   Genes: 470145.6.peg.3244 or 470145.6.peg.3245

21. Cytidylate Kinase (dCMP), EC 2.7.4.13, 2.7.4.14, 2.7.4.25
   ATP + dCMP <-> ADP + dCDP  (cytosol)
   Genes: 470145.6.peg.2728 or 470145.6.peg.2746

22. Nucleoside-Diphosphate Kinase (ATP:dCDP), EC 2.7.4.6
   ATP + dCDP <-> ADP + dCTP  (cytosol)
   Genes: 470145.6.peg.3802

23. Deoxyguanylate Kinase (dGMP:ATP), EC 2.7.4.12, 2.7.4.13, 2.7.4.8
   ATP + dGMP <-> ADP + dGDP  (cytosol)
   Genes: 470145.6.peg.3333

24. adenylate kinase (dGTP)
   AMP + dGTP <-> ADP + dGDP  (cytosol)
   Genes: 470145.6.peg.3244 or 470145.6.peg.3245

25. Nucleoside-Diphosphate Kinase (ATP:dGDP), EC 2.7.4.6
   ATP + dGDP <-> ADP + dGTP  (cytosol)
   Genes: 470145.6.peg.3802

26. Nucleoside triphosphate tripolyhydrolase, EC 3.1.5.1
   dGTP + Water -> Deoxyguanosine + triphosphate(5-)  (cytosol)
   Genes: 470145.6.peg.2648

27. adenylate kinase (Inorganic triphosphate), EC 2.7.4.3
   AMP + triphosphate(5-) <-> ADP + Diphosphate  (cytosol)
   Genes: 470145.6.peg.3244 and 470145.6.peg.3245

28. Deoxyuridine Kinase (ATP:Deoxyuridine), EC 2.7.1.145, 2.7.1.21
   ATP + Deoxyuridine -> ADP + dUMP + proton  (cytosol)
   Genes: 470145.6.peg.3118

29. Thymidylate Synthase, EC 2.1.1.45
   dUMP + 5,10-Methylenetetrahydrofolate -> 7,8-Dihydrofolate + dTMP  (cytosol)
   Genes: 470145.6.peg.3338 or 470145.6.peg.900

30. DTMP Kinase, EC 2.7.4.12, 2.7.4.13, 2.7.4.9
   ATP + dTMP -> ADP + dTDP  (cytosol)

31. adenylate kinase (dTTP)
   AMP + dTTP <-> ADP + dTDP  (cytosol)
   Genes: 470145.6.peg.3244 or 470145.6.peg.3245

32. Nucleoside-Diphosphate Kinase (ATP:dTDP), EC 2.7.4.6
   ATP + dTDP <-> ADP + dTTP  (cytosol)
   Genes: 470145.6.peg.3802

33. ATP:dUMP Phosphotransferase
   ATP + dUMP <-> ADP + dUDP  (cytosol)
   Genes: 470145.6.peg.3404

34. adenylate kinase (dUTP)
   AMP + dUTP <-> ADP + dUDP  (cytosol)
   Genes: 470145.6.peg.3244 or 470145.6.peg.3245

35. Nucleoside-Diphosphate Kinase (ATP:dUDP), EC 2.7.4.6
   ATP + dUDP <-> ADP + dUTP  (cytosol)
   Genes: 470145.6.peg.3802

36. Deoxyuridine Phosphorylase, EC 2.4.2.1, 2.4.2.2, 2.4.2.3
   Deoxyuridine + hydrogenphosphate <-> 2-Deoxy-D-ribose 1-phosphate + uracil  (cytosol)
   Genes: 470145.6.peg.154 or 470145.6.peg.1662

37. IMP Dehydrogenase, EC 1.1.1.205
   Water + IMP + Nicotinamide adenine dinucleotide -> proton + Nicotinamide adenine dinucleotide - reduced + Xanthosine 5-phosphate  (cytosol)
   Genes: 470145.6.peg.2711

38. GMP Synthase, EC 6.3.5.2
   ATP + L-glutamine + Water + Xanthosine 5-phosphate -> AMP + L-glutamate(1-) + GMP + 2 proton + Diphosphate  (cytosol)
   Genes: 470145.6.peg.1823 or 470145.6.peg.336

39. Guanylate Kinase (GMP:ATP), EC 2.7.4.8
   ATP + GMP <-> ADP + GDP  (cytosol)
   Genes: 470145.6.peg.3333

40. guanylate kinase (GMPdATP), EC 2.7.4.8
   dATP + GMP <-> dADP + GDP  (cytosol)
   Genes: 470145.6.peg.3333

41. adenylate kinase (dATP)
   AMP + dATP <-> ADP + dADP  (cytosol)
   Genes: 470145.6.peg.3244 or 470145.6.peg.3245

42. Nucleoside-Diphosphate Kinase (ATP:dADP), EC 2.7.4.6
   ATP + dADP <-> ADP + dATP  (cytosol)
   Genes: 470145.6.peg.3802

43. ATP:AMP Phosphotransferase Ec:2.7.4.11
   ATP + dAMP(2-) <-> ADP + dADP  (cytosol)
   Genes: 470145.6.peg.3244 and 470145.6.peg.3245

44. 5-Nucleotidase (GMP), EC 3.1.3.5
   GMP + Water -> Guanosine + hydrogenphosphate  (cytosol)
   Genes: 470145.6.peg.1599 or (470145.6.peg.47 and 470145.6.peg.48)

45. 5-Nucleotidase (XMP), EC 3.1.3.5
   Water + Xanthosine 5-phosphate -> hydrogenphosphate + xanthosine  (cytosol)
   Genes: 470145.6.peg.1599 or (470145.6.peg.47 and 470145.6.peg.48)

46. Nucleoside-Diphosphate Kinase (ATP:GDP), EC 2.7.4.6
   ATP + GDP <-> ADP + GTP  (cytosol)
   Genes: 470145.6.peg.3802

47. Nucleoside-Diphosphate Kinase (ATP:UDP), EC 2.7.4.6
   ATP + UDP <-> ADP + UTP  (cytosol)
   Genes: 470145.6.peg.3802

48. CTP Synthase (NH3), EC 6.3.4.2
   ATP + Ammonium + UTP -> ADP + CTP + 2 proton + hydrogenphosphate  (cytosol)
   Genes: 470145.6.peg.2548

49. UTPcytidine 5-phosphotransferase
   Cytidine + UTP -> CMP + proton + UDP  (cytosol)
   Genes: 470145.6.peg.1445 or 470145.6.peg.2852

50. ribonucleoside-triphosphate reductase (UTP), EC 1.17.4.2
   Reduced thioredoxin + UTP -> dUTP + Water + Oxidized thioredoxin  (cytosol)
   Genes: 470145.6.peg.725

51. Uridine triphosphate:AMP phosphotransferase
   AMP + UTP <-> ADP + UDP  (cytosol)
   Genes: 470145.6.peg.3244 or 470145.6.peg.3245

52. 5-Nucleotidase (dAMP), EC 3.1.3.5, 3.1.3.89
   dAMP(2-) + Water -> 2-deoxyadenosine + hydrogenphosphate  (cytosol)
   Genes: 470145.6.peg.1599 or (470145.6.peg.47 and 470145.6.peg.48)

53. 5-Nucleotidase (AMP), EC 3.1.3.5
   AMP + Water -> Adenosine + hydrogenphosphate  (cytosol)
   Genes: 470145.6.peg.1599 or (470145.6.peg.47 and 470145.6.peg.48)

54. 5-Nucleotidase (dGMP), EC 3.1.3.5, 3.1.3.89
   dGMP + Water -> Deoxyguanosine + hydrogenphosphate  (cytosol)
   Genes: 470145.6.peg.1599 or (470145.6.peg.47 and 470145.6.peg.48)

55. guanosine-3,5-bis(diphosphate) 3-diphosphatase, EC 3.1.7.2
   Water + Guanosine 3,5-bis(diphosphate) -> GDP + Diphosphate  (cytosol)
   Genes: 470145.6.peg.3513

56. ribonucleoside-triphosphate reductase (ATP), EC 1.17.4.2
   ATP + Reduced thioredoxin -> dATP + Water + Oxidized thioredoxin  (cytosol)
   Genes: 470145.6.peg.725

57. ribonucleoside-triphosphate reductase (GTP), EC 1.17.4.2
   GTP + Reduced thioredoxin -> dGTP + Water + Oxidized thioredoxin  (cytosol)
   Genes: 470145.6.peg.725

58. Sulfate Adenylyltransferase, EC 2.7.7.4
   ATP + proton + sulfate -> 5-adenylyl sulfate(2-) + Diphosphate  (cytosol)
   Genes: 470145.6.peg.3713 and 470145.6.peg.3714

59. Adenylyl-Sulfate Kinase, EC 2.7.1.25
   5-adenylyl sulfate(2-) + ATP -> ADP + proton + Phosphoadenosine phosphosulfate  (cytosol)
   Genes: 470145.6.peg.3715

60. Thymidine Kinase (ATP:Thymidine), EC 2.7.1.145, 2.7.1.21
   ATP + Thymidine -> ADP + dTMP + proton  (cytosol)
   Genes: 470145.6.peg.3118

61. UMP Kinase, EC 2.7.4.14, 2.7.4.22, 2.7.4.4
   ATP + UMP <-> ADP + UDP  (cytosol)
   Genes: 470145.6.peg.3404

62. ITPcytidine 5-phosphotransferase
   Cytidine + ITP(3-) -> CMP + proton + IDP(3-)  (cytosol)
   Genes: 470145.6.peg.2728 or 470145.6.peg.2746

63. Nucleoside-Diphosphate Kinase (ATP:IDP), EC 2.7.4.6
   ATP + IDP(3-) <-> ADP + ITP(3-)  (cytosol)
   Genes: 470145.6.peg.3802

Genes: 470145.6.peg.1599, 470145.6.peg.3439, 470145.6.peg.3244, 470145.6.peg.3245, 470145.6.peg.1630, 470145.6.peg.3715, 470145.6.peg.971, 470145.6.peg.2518, 470145.6.peg.3717, 470145.6.peg.2548, 470145.6.peg.1445, 470145.6.peg.2852, 470145.6.peg.2728, 470145.6.peg.2746, 470145.6.peg.3333, 470145.6.peg.3118, 470145.6.peg.154, 470145.6.peg.1662, 470145.6.peg.1823, 470145.6.peg.336, 470145.6.peg.2711, 470145.6.peg.3802, 470145.6.peg.47, 470145.6.peg.48, 470145.6.peg.2648, 470145.6.peg.3513, 470145.6.peg.725, 470145.6.peg.3713, 470145.6.peg.3714, 470145.6.peg.3338, 470145.6.peg.900, 470145.6.peg.3404

Subsystem: Nucleotide interconversion